Path2Models BMID000000142760: Caffeine metabolism
Organism: Mycobacterium massiliense str. GO 06
1 reaction and 1 gene.
The model assigns no subsystems; reactions are grouped by the KEGG pathway of their KEGG reaction, so a group may be only a fragment of its pathway. Arrows are two-way because the pipeline did not curate directions.

- 2 H2O + 1,3,7-trimethyluric acid + dioxygen <-> CO(2) + hydrogen peroxide + 3,6,8-Trimethylallantoin in the intracellular. R07981 (EC 1.7.3.3), encoded by MYCMA_1623.